One subsystem of AGORA2 Acinetobacter baumannii AC30, a genome-scale metabolic model of Acinetobacter baumannii AC30, version 2.01: 182 reactions and 24 genes (part 1 of 2).

1. 14-methyl-hexa-decanoyl-ACP[acyl-carrier-protein] transferase, EC 2.3.1.180
   14-methyl-hexa-decanoyl-ACP + CoA ⇌ acyl carrier protein + fa12coa,Anteiso-C17:0 CoA Anteisoheptadecanoyl-CoA  (cytosol)
   Genes: Acinetobacter_baumannii_AC30__.RAST.CDS.3208 or Acinetobacter_baumannii_AC30__.RAST.CDS.1489
   MetaNetX MNXR53361

2. 2-methylbutanoyl-CoA[acyl-carrier-protein] transferase, EC 2.3.1.180
   2-methylbutanoyl-CoA(4-) + acyl carrier protein ⇌ 2-methylbutanoyl-ACP,2-methylbutyryl-ACP + CoA  (cytosol)
   Genes: Acinetobacter_baumannii_AC30__.RAST.CDS.3208 or Acinetobacter_baumannii_AC30__.RAST.CDS.1489
   MetaNetX MNXR53357

3. 12-methyl-tetra-decanoyl-ACP[acyl-carrier-protein] transferase, EC 2.3.1.180
   12-methyl-tetra-decanoyl-ACP + CoA ⇌ acyl carrier protein + fa4coa,Anteiso-C15:0 CoA Anteisopentadecanoyl-CoA  (cytosol)
   Genes: Acinetobacter_baumannii_AC30__.RAST.CDS.3208 or Acinetobacter_baumannii_AC30__.RAST.CDS.1489
   MetaNetX MNXR53360

4. 2-methylpropionyl-CoA[acyl-carrier-protein] transferase, EC 2.3.1.180
   acyl carrier protein + isobutyryl-CoA(4-) ⇌ 2-methylpropionyl-ACP,isobutyryl-ACP + CoA  (cytosol)
   Genes: Acinetobacter_baumannii_AC30__.RAST.CDS.3208 or Acinetobacter_baumannii_AC30__.RAST.CDS.1489
   MetaNetX MNXR53359

5. 14-methyl-pentadecanoyl-ACP[acyl-carrier-protein] transferase, EC 2.3.1.180
   14-methyl-pentadecanoyl-ACP + CoA ⇌ acyl carrier protein + fa6coa,Iso-C16:0 CoA Isohexadecanoyl-CoA  (cytosol)
   Genes: Acinetobacter_baumannii_AC30__.RAST.CDS.1489 or Acinetobacter_baumannii_AC30__.RAST.CDS.3208
   MetaNetX MNXR53365

6. 15-methyl-hexa-decanoyl-ACP[acyl-carrier-protein] transferase, EC 2.3.1.180
   15-methyl-hexa-decanoyl-ACP + CoA ⇌ acyl carrier protein + fa11coa, Iso-C17:0 CoA Isoheptadecanoyl-CoA  (cytosol)
   Genes: Acinetobacter_baumannii_AC30__.RAST.CDS.3208 or Acinetobacter_baumannii_AC30__.RAST.CDS.1489
   MetaNetX MNXR53363

7. 13-methyl-tetra-decanoyl-ACP[acyl-carrier-protein] transferase, EC 2.3.1.180
   13-methyl-tetra-decanoyl-ACP + CoA ⇌ acyl carrier protein + fa3coa,Iso-C15:0 CoA Isopentadecanoyl-CoA  (cytosol)
   Genes: Acinetobacter_baumannii_AC30__.RAST.CDS.3208 or Acinetobacter_baumannii_AC30__.RAST.CDS.1489
   MetaNetX MNXR53362

8. 12-methyl-tridecanoyl-ACP[acyl-carrier-protein] transferase, EC 2.3.1.180
   12-methyl-tridecanoyl-ACP + CoA ⇌ acyl carrier protein + fa1coa,Iso-C14:0 CoA Isotetradecanoyl-CoA  (cytosol)
   Genes: Acinetobacter_baumannii_AC30__.RAST.CDS.1489 or Acinetobacter_baumannii_AC30__.RAST.CDS.3208
   MetaNetX MNXR53364

9. 3-methylbutanoyl-CoA[acyl-carrier-protein] transferase, EC 2.3.1.180
   acyl carrier protein + Isovaleryl-CoA ⇌ 3-methylbutanoyl-ACP,isovaleryl-ACP + CoA  (cytosol)
   Genes: Acinetobacter_baumannii_AC30__.RAST.CDS.1489 or Acinetobacter_baumannii_AC30__.RAST.CDS.3208
   MetaNetX MNXR53358

10. hexadecanoyl-ACP[acyl-carrier-protein] transferase, EC 2.3.1.180
   CoA + Palmitoyl-ACP (n-C16:0ACP) ⇌ acyl carrier protein + Palmitoyl-CoA (n-C16:0CoA)  (cytosol)
   Genes: Acinetobacter_baumannii_AC30__.RAST.CDS.1489 or Acinetobacter_baumannii_AC30__.RAST.CDS.3208
   MetaNetX MNXR78083

11. stearyl-ACP[acyl-carrier-protein] transferase, EC 2.3.1.180
   CoA + Octadecanoyl-ACP (n-C18:0ACP) ⇌ acyl carrier protein + Stearoyl-CoA (n-C18:0CoA)  (cytosol)
   Genes: Acinetobacter_baumannii_AC30__.RAST.CDS.1489 or Acinetobacter_baumannii_AC30__.RAST.CDS.3208
   MetaNetX MNXR53368

12. tetradecanoyl-ACP[acyl-carrier-protein] transferase, EC 2.3.1.180
   CoA + Myristoyl-ACP (n-C14:0ACP) ⇌ acyl carrier protein + Tetradecanoyl-CoA (n-C14:0CoA)  (cytosol)
   Genes: Acinetobacter_baumannii_AC30__.RAST.CDS.3208 or Acinetobacter_baumannii_AC30__.RAST.CDS.1489
   MetaNetX MNXR53366

13. myristoyl-1-acylglycerol-3-phosphate O-acyltransferase, EC 2.3.1.51
   1-tetradecanoyl-sn-glycerol 3-phosphate + Tetradecanoyl-CoA (n-C14:0CoA) → CoA + 1,2-ditetradecanoyl-sn-glycerol 3-phosphate  (cytosol)
   Genes: Acinetobacter_baumannii_AC30__.RAST.CDS.3144 or Acinetobacter_baumannii_AC30__.RAST.CDS.3270
   MetaNetX MNXR94333

14. CDP-diacylglycerol synthetase (n-C14:0), EC 2.7.7.41
   CTP + H+ + 1,2-ditetradecanoyl-sn-glycerol 3-phosphate → CDP-1,2-ditetradecanoylglycerol + Diphosphate  (cytosol)
   Genes: Acinetobacter_baumannii_AC30__.RAST.CDS.1225
   MetaNetX MNXR82152

15. Phosphatidylglycerol synthase (n-C14:0), EC 2.7.8.5
   CDP-1,2-ditetradecanoylglycerol + Glycerol 3-phosphate → CMP + H+ + Phosphatidylglycerophosphate (ditetradecanoyl, n-C14:0)  (cytosol)
   Genes: Acinetobacter_baumannii_AC30__.RAST.CDS.1732
   MetaNetX MNXR69693

16. phosphatidylglycerol phosphate phosphatase (n-C14:0), EC 3.1.3.27
   H2O + Phosphatidylglycerophosphate (ditetradecanoyl, n-C14:0) → Phosphatidylglycerol (ditetradecanoyl, n-C14:0) + phosphate  (cytosol)
   Genes: Acinetobacter_baumannii_AC30__.RAST.CDS.71
   MetaNetX MNXR94243

17. myristoyl-cardiolipin synthase, EC 2.7.8.-
   2 Phosphatidylglycerol (ditetradecanoyl, n-C14:0) ⇌ cardiolipin (tetratetradecanoyl, n-C14:0) + Glycerol  (cytosol)
   Genes: Acinetobacter_baumannii_AC30__.RAST.CDS.3359 or Acinetobacter_baumannii_AC30__.RAST.CDS.3269
   MetaNetX MNXR94338

18. palmitoyl-cardiolipin synthase, EC 2.7.8.-
   2 Phosphatidylglycerol (dihexadecanoyl, n-C16:0) ⇌ cardiolipin (tetrahexadecanoyl, n-C16:0) + Glycerol  (cytosol)
   Genes: Acinetobacter_baumannii_AC30__.RAST.CDS.3359 or Acinetobacter_baumannii_AC30__.RAST.CDS.3269
   MetaNetX MNXR80553

19. stearoyl-cardiolipin synthase, EC 2.7.8.-
   2 Phosphatidylglycerol (dioctadecanoyl, n-C18:0) ⇌ cardiolipin (tetraoctadecanoyl, n-C18:0) + Glycerol  (cytosol)
   Genes: Acinetobacter_baumannii_AC30__.RAST.CDS.3359 or Acinetobacter_baumannii_AC30__.RAST.CDS.3269
   MetaNetX MNXR80555

20. anteisopentadecanoyl-cardiolipin synthase, EC 2.7.8.-
   2 Phosphatidylglycerol (12-methyl-tetradecanoyl, anteiso-C15) ⇌ cardiolipin (12-methyl-tetradecanoyl, anteiso-C15) + Glycerol  (cytosol)
   Genes: Acinetobacter_baumannii_AC30__.RAST.CDS.3269 or Acinetobacter_baumannii_AC30__.RAST.CDS.3359
   MetaNetX MNXR80560

21. anteisoheptadecanoyl-cardiolipin synthase, EC 2.7.8.-
   2 Phosphatidylglycerol (14-methyl-hexadecanoyl, anteiso-C17) ⇌ cardiolipin (14-methyl-hexadecanoyl, anteiso-C17) + Glycerol  (cytosol)
   Genes: Acinetobacter_baumannii_AC30__.RAST.CDS.3269 or Acinetobacter_baumannii_AC30__.RAST.CDS.3359
   MetaNetX MNXR80557

22. isotetradecanoyl-cardiolipin synthase, EC 2.7.8.-
   2 Phosphatidylglycerol (12-methyltridecanoyl, iso-C14) ⇌ cardiolipin (12-methyl-tridecanoyl, iso-C14) + Glycerol  (cytosol)
   Genes: Acinetobacter_baumannii_AC30__.RAST.CDS.3359 or Acinetobacter_baumannii_AC30__.RAST.CDS.3269
   MetaNetX MNXR80558

23. isopentadecanoyl-cardiolipin synthase, EC 2.7.8.-
   2 Phosphatidylglycerol (13-methyltetradecanoyl, iso-C15) ⇌ cardiolipin (13-methyl-tetradecanoyl, iso-C15) + Glycerol  (cytosol)
   Genes: Acinetobacter_baumannii_AC30__.RAST.CDS.3269 or Acinetobacter_baumannii_AC30__.RAST.CDS.3359
   MetaNetX MNXR80559

24. isohexadecanoyl-cardiolipin synthase, EC 2.7.8.-
   2 Phosphatidylglycerol (14-methylpentadecanoyl, iso-C16) ⇌ cardiolipin (14-methyl-pentadecanoyl, iso-C16) + Glycerol  (cytosol)
   Genes: Acinetobacter_baumannii_AC30__.RAST.CDS.3269 or Acinetobacter_baumannii_AC30__.RAST.CDS.3359
   MetaNetX MNXR80561

25. isoheptadecanoyl-cardiolipin synthase, EC 2.7.8.-
   2 Phosphatidylglycerol (15-methyl-hexadecanoyl, iso-C17) ⇌ cardiolipin (15-methyl-hexadecanoyl, iso-C17) + Glycerol  (cytosol)
   Genes: Acinetobacter_baumannii_AC30__.RAST.CDS.3269 or Acinetobacter_baumannii_AC30__.RAST.CDS.3359
   MetaNetX MNXR80556

26. Glycerol Kinase, EC 2.7.1.30
   ATP + Glycerol → ADP + Glycerol 3-phosphate + H+  (cytosol)
   Genes: Acinetobacter_baumannii_AC30__.RAST.CDS.3413
   Rhea 21647; KEGG R00847; MetaNetX MNXR100348

27. glycerol-3-phosphate acyltransferase (C12:0), EC 2.3.1.15
   Dodecanoyl-ACP (n-C12:0ACP) + Glycerol 3-phosphate → 1-acyl-sn-glycerol 3-phosphate(2-) + acyl carrier protein  (cytosol)
   Genes: Acinetobacter_baumannii_AC30__.RAST.CDS.2117
   MetaNetX MNXR55513

28. 1-tetradecanoyl-sn-glycerol 3-phosphate O-acyltransferase (n-C12:0), EC 2.3.1.51
   1-acyl-sn-glycerol 3-phosphate(2-) + Dodecanoyl-ACP (n-C12:0ACP) → acyl carrier protein + 1,2-didodecanoyl-sn-glycerol 3-phosphate  (cytosol)
   Genes: Acinetobacter_baumannii_AC30__.RAST.CDS.3270 or Acinetobacter_baumannii_AC30__.RAST.CDS.3144
   MetaNetX MNXR68311

29. CDP-diacylglycerol synthetase (n-C12:0), EC 2.7.7.41
   CTP + H+ + 1,2-didodecanoyl-sn-glycerol 3-phosphate → CDP-1,2-didodecanoylglycerol + Diphosphate  (cytosol)
   Genes: Acinetobacter_baumannii_AC30__.RAST.CDS.1225
   MetaNetX MNXR68647

30. Phosphatidylglycerol synthase (n-C12:0), EC 2.7.8.5
   CDP-1,2-didodecanoylglycerol + Glycerol 3-phosphate → CMP + H+ + Phosphatidylglycerophosphate (didodecanoyl, n-C12:0)  (cytosol)
   Genes: Acinetobacter_baumannii_AC30__.RAST.CDS.1732
   MetaNetX MNXR69692

31. phosphatidylglycerol phosphate phosphatase (n-C14:0), EC 3.1.3.27
   H2O + Phosphatidylglycerophosphate (didodecanoyl, n-C12:0) → Phosphatidylglycerol (didodecanoyl, n-C12:0) + phosphate  (cytosol)
   Genes: Acinetobacter_baumannii_AC30__.RAST.CDS.71
   MetaNetX MNXR69680

32. Phosphatidylserine syntase (n-C12:0), EC 2.7.8.8
   CDP-1,2-didodecanoylglycerol + L-serine → CMP + H+ + phosphatidylserine (didodecanoyl, n-C12:0)  (cytosol)
   Genes: Acinetobacter_baumannii_AC30__.RAST.CDS.3116
   MetaNetX MNXR69812

33. Phosphatidylserine decarboxylase (n-C12:0), EC 4.1.1.65
   H+ + phosphatidylserine (didodecanoyl, n-C12:0) → CO2 + phosphatidylethanolamine (didodecanoyl, n-C12:0)  (cytosol)
   Genes: Acinetobacter_baumannii_AC30__.RAST.CDS.83
   MetaNetX MNXR84034

34. Lysophospholipase L1 (2-acylglycerophosphotidate, n-C12:0), EC 3.1.1.5
   1-acyl-sn-glycerol 3-phosphate(2-) + H2O → laurate + Glycerol 3-phosphate + H+  (cytosol)
   Genes: Acinetobacter_baumannii_AC30__.RAST.CDS.2591 or Acinetobacter_baumannii_AC30__.RAST.CDS.2841 or Acinetobacter_baumannii_AC30__.RAST.CDS.1328 or Acinetobacter_baumannii_AC30__.RAST.CDS.1289
   MetaNetX MNXR3269

35. glycerol-3-phosphate acyltransferase (C14:0), EC 2.3.1.15
   Glycerol 3-phosphate + Myristoyl-ACP (n-C14:0ACP) → 1-tetradecanoyl-sn-glycerol 3-phosphate + acyl carrier protein  (cytosol)
   Genes: Acinetobacter_baumannii_AC30__.RAST.CDS.2117
   MetaNetX MNXR69065

36. 1-tetradecanoyl-sn-glycerol 3-phosphate O-acyltransferase (n-C14:0), EC 2.3.1.51
   1-tetradecanoyl-sn-glycerol 3-phosphate + Myristoyl-ACP (n-C14:0ACP) → acyl carrier protein + 1,2-ditetradecanoyl-sn-glycerol 3-phosphate  (cytosol)
   Genes: Acinetobacter_baumannii_AC30__.RAST.CDS.3270 or Acinetobacter_baumannii_AC30__.RAST.CDS.3144
   MetaNetX MNXR81582

37. Lysophospholipase L1 (2-acylglycerophosphotidate, n-C14:0), EC 3.1.1.5
   1-tetradecanoyl-sn-glycerol 3-phosphate + H2O → Glycerol 3-phosphate + H+ + tetradecanoate (n-C14:0)  (cytosol)
   Genes: Acinetobacter_baumannii_AC30__.RAST.CDS.1289 or Acinetobacter_baumannii_AC30__.RAST.CDS.1328 or Acinetobacter_baumannii_AC30__.RAST.CDS.2841 or Acinetobacter_baumannii_AC30__.RAST.CDS.2591
   MetaNetX MNXR3270

38. glycerol-3-phosphate acyltransferase (C14:1), EC 2.3.1.15
   Glycerol 3-phosphate + cis-tetradec-7-enoyl-[acyl-carrier protein] (n-C14:1) → 1-tetradec-7-enoyl-sn-glycerol 3-phosphate + acyl carrier protein  (cytosol)
   Genes: Acinetobacter_baumannii_AC30__.RAST.CDS.2117
   MetaNetX MNXR69066

39. 1-tetradec-7-enoyl-sn-glycerol 3-phosphate O-acyltransferase (n-C14:1), EC 2.3.1.51
   1-tetradec-7-enoyl-sn-glycerol 3-phosphate + cis-tetradec-7-enoyl-[acyl-carrier protein] (n-C14:1) → acyl carrier protein + 1,2-ditetradec-7-enoyl-sn-glycerol 3-phosphate  (cytosol)
   Genes: Acinetobacter_baumannii_AC30__.RAST.CDS.3144 or Acinetobacter_baumannii_AC30__.RAST.CDS.3270
   MetaNetX MNXR68313

40. CDP-diacylglycerol synthetase (n-C14:1), EC 2.7.7.41
   CTP + H+ + 1,2-ditetradec-7-enoyl-sn-glycerol 3-phosphate → CDP-1,2-ditetradec-7-enoylglycerol + Diphosphate  (cytosol)
   Genes: Acinetobacter_baumannii_AC30__.RAST.CDS.1225
   MetaNetX MNXR68649

41. Phosphatidylglycerol synthase (n-C14:1), EC 2.7.8.5
   CDP-1,2-ditetradec-7-enoylglycerol + Glycerol 3-phosphate → CMP + H+ + Phosphatidylglycerophosphate (ditetradec-7-enoyl, n-C14:1)  (cytosol)
   Genes: Acinetobacter_baumannii_AC30__.RAST.CDS.1732
   MetaNetX MNXR69694

42. phosphatidylglycerol phosphate phosphatase (n-C14:1), EC 3.1.3.27
   H2O + Phosphatidylglycerophosphate (ditetradec-7-enoyl, n-C14:1) → Phosphatidylglycerol (ditetradec-7-enoyl, n-C14:1) + phosphate  (cytosol)
   Genes: Acinetobacter_baumannii_AC30__.RAST.CDS.71
   MetaNetX MNXR94244

43. Phosphatidylserine syntase (n-C14:1), EC 2.7.8.8
   CDP-1,2-ditetradec-7-enoylglycerol + L-serine → CMP + H+ + phosphatidylserine (ditetradec-7-enoyl, n-C14:1)  (cytosol)
   Genes: Acinetobacter_baumannii_AC30__.RAST.CDS.3116
   MetaNetX MNXR69814

44. Phosphatidylserine decarboxylase (n-C14:1), EC 4.1.1.65
   H+ + phosphatidylserine (ditetradec-7-enoyl, n-C14:1) → CO2 + phosphatidylethanolamine (ditetradec-7-enoyl, n-C14:1)  (cytosol)
   Genes: Acinetobacter_baumannii_AC30__.RAST.CDS.83
   MetaNetX MNXR94266

45. Lysophospholipase L1 (2-acylglycerophosphotidate, n-C14:1), EC 3.1.1.5
   1-tetradec-7-enoyl-sn-glycerol 3-phosphate + H2O → Glycerol 3-phosphate + H+ + tetradecenoate (n-C14:1)  (cytosol)
   Genes: Acinetobacter_baumannii_AC30__.RAST.CDS.2591 or Acinetobacter_baumannii_AC30__.RAST.CDS.2841 or Acinetobacter_baumannii_AC30__.RAST.CDS.1328 or Acinetobacter_baumannii_AC30__.RAST.CDS.1289
   MetaNetX MNXR69333

46. glycerol-3-phosphate acyltransferase (C16:0), EC 2.3.1.15
   Glycerol 3-phosphate + Palmitoyl-ACP (n-C16:0ACP) → 1-hexadecanoyl-sn-glycerol 3-phosphate + acyl carrier protein  (cytosol)
   Genes: Acinetobacter_baumannii_AC30__.RAST.CDS.2117
   MetaNetX MNXR69067

47. palmitoyl-1-acylglycerol-3-phosphate O-acyltransferase, EC 2.3.1.51
   1-hexadecanoyl-sn-glycerol 3-phosphate + Palmitoyl-CoA (n-C16:0CoA) → CoA + 1,2-dihexadecanoyl-sn-glycerol 3-phosphate  (cytosol)
   Genes: Acinetobacter_baumannii_AC30__.RAST.CDS.3144 or Acinetobacter_baumannii_AC30__.RAST.CDS.3270
   MetaNetX MNXR94332

48. CDP-diacylglycerol synthetase (n-C16:0), EC 2.7.7.41
   CTP + H+ + 1,2-dihexadecanoyl-sn-glycerol 3-phosphate → CDP-1,2-dihexadecanoylglycerol + Diphosphate  (cytosol)
   Genes: Acinetobacter_baumannii_AC30__.RAST.CDS.1225
   MetaNetX MNXR82153

49. Phosphatidylglycerol synthase (n-C16:0), EC 2.7.8.5
   CDP-1,2-dihexadecanoylglycerol + Glycerol 3-phosphate → CMP + H+ + Phosphatidylglycerophosphate (dihexadecanoyl, n-C16:0)  (cytosol)
   Genes: Acinetobacter_baumannii_AC30__.RAST.CDS.1732
   MetaNetX MNXR69695

50. phosphatidylglycerol phosphate phosphatase (n-C16:0), EC 3.1.3.27
   H2O + Phosphatidylglycerophosphate (dihexadecanoyl, n-C16:0) → Phosphatidylglycerol (dihexadecanoyl, n-C16:0) + phosphate  (cytosol)
   Genes: Acinetobacter_baumannii_AC30__.RAST.CDS.71
   MetaNetX MNXR69683

51. Phosphatidylserine syntase (n-C16:0), EC 2.7.8.8
   CDP-1,2-dihexadecanoylglycerol + L-serine → CMP + H+ + phosphatidylserine (dihexadecanoyl, n-C16:0)  (cytosol)
   Genes: Acinetobacter_baumannii_AC30__.RAST.CDS.3116
   MetaNetX MNXR69815

52. Phosphatidylserine decarboxylase (n-C16:0), EC 4.1.1.65
   H+ + phosphatidylserine (dihexadecanoyl, n-C16:0) → CO2 + phosphatidylethanolamine (dihexadecanoyl, n-C16:0)  (cytosol)
   Genes: Acinetobacter_baumannii_AC30__.RAST.CDS.83
   MetaNetX MNXR69804

53. 1-hexadecanoyl-sn-glycerol 3-phosphate O-acyltransferase (n-C16:0), EC 2.3.1.51
   1-hexadecanoyl-sn-glycerol 3-phosphate + Palmitoyl-ACP (n-C16:0ACP) → acyl carrier protein + 1,2-dihexadecanoyl-sn-glycerol 3-phosphate  (cytosol)
   Genes: Acinetobacter_baumannii_AC30__.RAST.CDS.3144 or Acinetobacter_baumannii_AC30__.RAST.CDS.3270
   MetaNetX MNXR81583

54. Lysophospholipase L1 (2-acylglycerophosphotidate, n-C16:0), EC 3.1.1.5
   1-hexadecanoyl-sn-glycerol 3-phosphate + H2O → Glycerol 3-phosphate + H+ + Hexadecanoate (n-C16:0)  (cytosol)
   Genes: Acinetobacter_baumannii_AC30__.RAST.CDS.1289 or Acinetobacter_baumannii_AC30__.RAST.CDS.1328 or Acinetobacter_baumannii_AC30__.RAST.CDS.2591 or Acinetobacter_baumannii_AC30__.RAST.CDS.2841
   MetaNetX MNXR69334

55. glycerol-3-phosphate acyltransferase (C16:1), EC 2.3.1.15
   Glycerol 3-phosphate + cis-hexadec-9-enoyl-[acyl-carrier protein] (n-C16:1) → 1-hexadec-9-enoyl-sn-glycerol 3-phosphate + acyl carrier protein  (cytosol)
   Genes: Acinetobacter_baumannii_AC30__.RAST.CDS.2117
   MetaNetX MNXR82925

56. 1-hexadec-7-enoyl-sn-glycerol 3-phosphate O-acyltransferase (n-C16:1), EC 2.3.1.51
   1-hexadec-9-enoyl-sn-glycerol 3-phosphate + cis-hexadec-9-enoyl-[acyl-carrier protein] (n-C16:1) → acyl carrier protein + 1,2-dihexadec-9-enoyl-sn-glycerol 3-phosphate  (cytosol)
   Genes: Acinetobacter_baumannii_AC30__.RAST.CDS.3270 or Acinetobacter_baumannii_AC30__.RAST.CDS.3144
   MetaNetX MNXR81585

57. CDP-diacylglycerol synthetase (n-C16:1), EC 2.7.7.41
   CTP + H+ + 1,2-dihexadec-9-enoyl-sn-glycerol 3-phosphate → CDP-1,2-dihexadec-9-enoylglycerol + Diphosphate  (cytosol)
   Genes: Acinetobacter_baumannii_AC30__.RAST.CDS.1225
   MetaNetX MNXR68652

58. Phosphatidylglycerol synthase (n-C16:1), EC 2.7.8.5
   CDP-1,2-dihexadec-9-enoylglycerol + Glycerol 3-phosphate → CMP + H+ + Phosphatidylglycerophosphate (dihexadec-9-enoyl, n-C16:1)  (cytosol)
   Genes: Acinetobacter_baumannii_AC30__.RAST.CDS.1732
   MetaNetX MNXR69697

59. phosphatidylglycerol phosphate phosphatase (n-C16:1), EC 3.1.3.27
   H2O + Phosphatidylglycerophosphate (dihexadec-9-enoyl, n-C16:1) → Phosphatidylglycerol (dihexadec-9-enoyl, n-C16:1) + phosphate  (cytosol)
   Genes: Acinetobacter_baumannii_AC30__.RAST.CDS.71
   MetaNetX MNXR69685

60. Phosphatidylserine syntase (n-C16:1), EC 2.7.8.8
   CDP-1,2-dihexadec-9-enoylglycerol + L-serine → CMP + H+ + phosphatidylserine (dihexadec-9-enoyl, n-C16:1)  (cytosol)
   Genes: Acinetobacter_baumannii_AC30__.RAST.CDS.3116
   MetaNetX MNXR69816

61. Phosphatidylserine decarboxylase (n-C16:1), EC 4.1.1.65
   H+ + phosphatidylserine (dihexadec-9-enoyl, n-C16:1) → CO2 + phosphatidylethanolamine (dihexadec-9enoyl, n-C16:1)  (cytosol)
   Genes: Acinetobacter_baumannii_AC30__.RAST.CDS.83
   MetaNetX MNXR84036

62. Lysophospholipase L1 (2-acylglycerophosphotidate, n-C16:1), EC 3.1.1.5
   1-hexadec-9-enoyl-sn-glycerol 3-phosphate + H2O → Glycerol 3-phosphate + H+ + Hexadecenoate (n-C16:1)  (cytosol)
   Genes: Acinetobacter_baumannii_AC30__.RAST.CDS.2591 or Acinetobacter_baumannii_AC30__.RAST.CDS.2841 or Acinetobacter_baumannii_AC30__.RAST.CDS.1289 or Acinetobacter_baumannii_AC30__.RAST.CDS.1328
   MetaNetX MNXR80380

63. glycerol-3-phosphate acyltransferase (C18:0), EC 2.3.1.15
   Glycerol 3-phosphate + Octadecanoyl-ACP (n-C18:0ACP) → 1-octadecanoyl-sn-glycerol 3-phosphate + acyl carrier protein  (cytosol)
   Genes: Acinetobacter_baumannii_AC30__.RAST.CDS.2117
   MetaNetX MNXR82926

64. stearoyl-1-acylglycerol-3-phosphate O-acyltransferase, EC 2.3.1.51
   1-octadecanoyl-sn-glycerol 3-phosphate + Stearoyl-CoA (n-C18:0CoA) → CoA + 1,2-dioctadecanoyl-sn-glycerol 3-phosphate  (cytosol)
   Genes: Acinetobacter_baumannii_AC30__.RAST.CDS.3144 or Acinetobacter_baumannii_AC30__.RAST.CDS.3270
   MetaNetX MNXR94334

65. CDP-diacylglycerol synthetase (n-C18:0), EC 2.7.7.41
   CTP + H+ + 1,2-dioctadecanoyl-sn-glycerol 3-phosphate → CDP-1,2-dioctadecanoylglycerol + Diphosphate  (cytosol)
   Genes: Acinetobacter_baumannii_AC30__.RAST.CDS.1225
   MetaNetX MNXR82154

66. Phosphatidylglycerol synthase (n-C18:0), EC 2.7.8.5
   CDP-1,2-dioctadecanoylglycerol + Glycerol 3-phosphate → CMP + H+ + Phosphatidylglycerophosphate (dioctadecanoyl, n-C18:0)  (cytosol)
   Genes: Acinetobacter_baumannii_AC30__.RAST.CDS.1732
   MetaNetX MNXR69698

67. phosphatidylglycerol phosphate phosphatase (n-C18:0), EC 3.1.3.27
   H2O + Phosphatidylglycerophosphate (dioctadecanoyl, n-C18:0) → Phosphatidylglycerol (dioctadecanoyl, n-C18:0) + phosphate  (cytosol)
   Genes: Acinetobacter_baumannii_AC30__.RAST.CDS.71
   MetaNetX MNXR69686

68. Phosphatidylserine syntase (n-C18:0), EC 2.7.8.8
   CDP-1,2-dioctadecanoylglycerol + L-serine → CMP + H+ + phosphatidylserine (dioctadecanoyl, n-C18:0)  (cytosol)
   Genes: Acinetobacter_baumannii_AC30__.RAST.CDS.3116
   MetaNetX MNXR69817

69. Phosphatidylserine decarboxylase (n-C18:0), EC 4.1.1.65
   H+ + phosphatidylserine (dioctadecanoyl, n-C18:0) → CO2 + phosphatidylethanolamine (dioctadecanoyl, n-C18:0)  (cytosol)
   Genes: Acinetobacter_baumannii_AC30__.RAST.CDS.83
   MetaNetX MNXR69806

70. 1-octadecanoyl-sn-glycerol 3-phosphate O-acyltransferase (n-C18:0), EC 2.3.1.51
   1-octadecanoyl-sn-glycerol 3-phosphate + Octadecanoyl-ACP (n-C18:0ACP) → acyl carrier protein + 1,2-dioctadecanoyl-sn-glycerol 3-phosphate  (cytosol)
   Genes: Acinetobacter_baumannii_AC30__.RAST.CDS.3270 or Acinetobacter_baumannii_AC30__.RAST.CDS.3144
   MetaNetX MNXR81586

71. Lysophospholipase L1 (2-acylglycerophosphotidate, n-C18:0), EC 3.1.1.5
   1-octadecanoyl-sn-glycerol 3-phosphate + H2O → Glycerol 3-phosphate + H+ + octadecanoate (n-C18:0)  (cytosol)
   Genes: Acinetobacter_baumannii_AC30__.RAST.CDS.1328 or Acinetobacter_baumannii_AC30__.RAST.CDS.1289 or Acinetobacter_baumannii_AC30__.RAST.CDS.2591 or Acinetobacter_baumannii_AC30__.RAST.CDS.2841
   MetaNetX MNXR69336

72. glycerol-3-phosphate acyltransferase (C18:1), EC 2.3.1.15
   Glycerol 3-phosphate + cis-octadec-11-enoyl-[acyl-carrier protein] (n-C18:1) → 1-octadec-11-enoyl-sn-glycerol 3-phosphate + acyl carrier protein  (cytosol)
   Genes: Acinetobacter_baumannii_AC30__.RAST.CDS.2117
   MetaNetX MNXR82928

73. 1-octadec-7-enoyl-sn-glycerol 3-phosphate O-acyltransferase (n-C18:1), EC 2.3.1.51
   1-octadec-11-enoyl-sn-glycerol 3-phosphate + cis-octadec-11-enoyl-[acyl-carrier protein] (n-C18:1) → acyl carrier protein + 1,2-dioctadec-11-enoyl-sn-glycerol 3-phosphate  (cytosol)
   Genes: Acinetobacter_baumannii_AC30__.RAST.CDS.3144 or Acinetobacter_baumannii_AC30__.RAST.CDS.3270
   MetaNetX MNXR81588

74. CDP-diacylglycerol synthetase (n-C18:1), EC 2.7.7.41
   CTP + H+ + 1,2-dioctadec-11-enoyl-sn-glycerol 3-phosphate → CDP-1,2-dioctadec-11-enoylglycerol + Diphosphate  (cytosol)
   Genes: Acinetobacter_baumannii_AC30__.RAST.CDS.1225
   MetaNetX MNXR68654

75. Phosphatidylglycerol synthase (n-C18:1), EC 2.7.8.5
   CDP-1,2-dioctadec-11-enoylglycerol + Glycerol 3-phosphate → CMP + H+ + Phosphatidylglycerophosphate (dioctadec-11-enoyl, n-C18:1)  (cytosol)
   Genes: Acinetobacter_baumannii_AC30__.RAST.CDS.1732
   MetaNetX MNXR69699

76. phosphatidylglycerol phosphate phosphatase (n-C18:1), EC 3.1.3.27
   H2O + Phosphatidylglycerophosphate (dioctadec-11-enoyl, n-C18:1) → Phosphatidylglycerol (dioctadec-11-enoyl, n-C18:1) + phosphate  (cytosol)
   Genes: Acinetobacter_baumannii_AC30__.RAST.CDS.71
   MetaNetX MNXR69687

77. Phosphatidylserine syntase (n-C18:1), EC 2.7.8.8
   CDP-1,2-dioctadec-11-enoylglycerol + L-serine → CMP + H+ + phosphatidylserine (dioctadec-11-enoyl, n-C18:1)  (cytosol)
   Genes: Acinetobacter_baumannii_AC30__.RAST.CDS.3116
   MetaNetX MNXR69818

78. Phosphatidylserine decarboxylase (n-C18:1), EC 4.1.1.65
   H+ + phosphatidylserine (dioctadec-11-enoyl, n-C18:1) → CO2 + phosphatidylethanolamine (dioctadec-11-enoyl, n-C18:1)  (cytosol)
   Genes: Acinetobacter_baumannii_AC30__.RAST.CDS.83
   MetaNetX MNXR69807

79. Lysophospholipase L1 (2-acylglycerophosphotidate, n-C18:1), EC 3.1.1.5
   1-octadec-11-enoyl-sn-glycerol 3-phosphate + H2O → Glycerol 3-phosphate + H+ + octadecenoate (n-C18:1)  (cytosol)
   Genes: Acinetobacter_baumannii_AC30__.RAST.CDS.2841 or Acinetobacter_baumannii_AC30__.RAST.CDS.2591 or Acinetobacter_baumannii_AC30__.RAST.CDS.1328 or Acinetobacter_baumannii_AC30__.RAST.CDS.1289
   MetaNetX MNXR69337

80. anteisopentadecanoyl-glycerol-3-phosphate O-acyltransferase, EC 2.3.1.15
   fa4coa,Anteiso-C15:0 CoA Anteisopentadecanoyl-CoA + Glycerol 3-phosphate + H+ → 1-anteisopentadecanoyl-sn-glycerol 3-phosphate (12-methyl-tetradecanoyl, anteiso-C15) + CoA  (cytosol)
   Genes: Acinetobacter_baumannii_AC30__.RAST.CDS.2117
   MetaNetX MNXR28666

81. anteisopentadecanoyl-1-acylglycerol-3-phosphate O-acyltransferase, EC 2.3.1.51
   1-anteisopentadecanoyl-sn-glycerol 3-phosphate (12-methyl-tetradecanoyl, anteiso-C15) + fa4coa,Anteiso-C15:0 CoA Anteisopentadecanoyl-CoA → CoA + H+ + 1,2-dianteisopentadecanoyl-sn-glycerol 3-phosphate (12-methyl-tetradecanoyl, anteiso-C15)  (cytosol)
   Genes: Acinetobacter_baumannii_AC30__.RAST.CDS.3144 or Acinetobacter_baumannii_AC30__.RAST.CDS.3270
   MetaNetX MNXR28675

82. anteisopentadecanoyl-phosphatidate cytidylyltransferase, EC 2.7.7.41
   CTP + H+ + 1,2-dianteisopentadecanoyl-sn-glycerol 3-phosphate (12-methyl-tetradecanoyl, anteiso-C15) → CDP-1,2-dianteisopentadecanoylglycerol (12-methyl-tetradecanoyl, anteiso-C15) + Diphosphate  (cytosol)
   Genes: Acinetobacter_baumannii_AC30__.RAST.CDS.1225
   MetaNetX MNXR80505

83. anteisopentadecanoyl-CDPdiacylglycerolsn-glycerol-3-phosphate 3-phosphatidyltransferase, EC 2.7.8.5
   CDP-1,2-dianteisopentadecanoylglycerol (12-methyl-tetradecanoyl, anteiso-C15) + Glycerol 3-phosphate → CMP + H+ + Phosphatidylglycerophosphate (12-methyl-tetradecanoyl, anteiso-C15)  (cytosol)
   Genes: Acinetobacter_baumannii_AC30__.RAST.CDS.1732
   MetaNetX MNXR28720

84. anteisopentadecanoyl-Phosphatidylglycerophosphate phosphohydrolase, EC 3.1.3.27
   H2O + Phosphatidylglycerophosphate (12-methyl-tetradecanoyl, anteiso-C15) → Phosphatidylglycerol (12-methyl-tetradecanoyl, anteiso-C15) + phosphate  (cytosol)
   Genes: Acinetobacter_baumannii_AC30__.RAST.CDS.71
   MetaNetX MNXR28726

85. anteisopentadecanoyl-CDPdiacylglycerol-serine O-phosphatidyltransferase, EC 2.7.8.8
   CDP-1,2-dianteisopentadecanoylglycerol (12-methyl-tetradecanoyl, anteiso-C15) + L-serine → CMP + H+ + Phosphatidylserine (12-methyl-tetradecanoyl, anteiso-C15)  (cytosol)
   Genes: Acinetobacter_baumannii_AC30__.RAST.CDS.3116
   MetaNetX MNXR28687

86. anteisopentadecanoyl-phosphatidylserine decarboxylase, EC 4.1.1.65
   H+ + Phosphatidylserine (12-methyl-tetradecanoyl, anteiso-C15) → CO2 + Phosphatidylethanolamine (12-methyl-tetradecanoyl, anteiso-C15)  (cytosol)
   Genes: Acinetobacter_baumannii_AC30__.RAST.CDS.83
   MetaNetX MNXR28693

87. anteisoheptadecanoyl-glycerol-3-phosphate O-acyltransferase, EC 2.3.1.15
   fa12coa,Anteiso-C17:0 CoA Anteisoheptadecanoyl-CoA + Glycerol 3-phosphate → 1-anteisoheptadecanoyl-sn-glycerol 3-phosphate (14-methyl-hexadecanoyl, anteiso-C17) + CoA  (cytosol)
   Genes: Acinetobacter_baumannii_AC30__.RAST.CDS.2117
   MetaNetX MNXR28663

88. anteisoheptadecanoyl-1-acylglycerol-3-phosphate O-acyltransferase, EC 2.3.1.51
   1-anteisoheptadecanoyl-sn-glycerol 3-phosphate (14-methyl-hexadecanoyl, anteiso-C17) + fa12coa,Anteiso-C17:0 CoA Anteisoheptadecanoyl-CoA → CoA + 1,2-dianteisoheptadecanoyl-sn-glycerol 3-phosphate (14-methyl-hexadecanoyl, anteiso-C17)  (cytosol)
   Genes: Acinetobacter_baumannii_AC30__.RAST.CDS.3270 or Acinetobacter_baumannii_AC30__.RAST.CDS.3144
   MetaNetX MNXR28671

89. anteisoheptadecanoyl-phosphatidate cytidylyltransferase, EC 2.7.7.41
   CTP + H+ + 1,2-dianteisoheptadecanoyl-sn-glycerol 3-phosphate (14-methyl-hexadecanoyl, anteiso-C17) → CDP-1,2-dianteisoheptadecanoylglycerol (14-methyl-hexadecanoyl, anteiso-C17) + Diphosphate  (cytosol)
   Genes: Acinetobacter_baumannii_AC30__.RAST.CDS.1225
   MetaNetX MNXR80502

90. anteisoheptadecanoyl-CDPdiacylglycerolsn-glycerol-3-phosphate 3-phosphatidyltransferase, EC 2.7.8.5
   CDP-1,2-dianteisoheptadecanoylglycerol (14-methyl-hexadecanoyl, anteiso-C17) + Glycerol 3-phosphate → CMP + H+ + Phosphatidylglycerophosphate (14-methyl-hexadecanoyl, anteiso-C17)  (cytosol)
   Genes: Acinetobacter_baumannii_AC30__.RAST.CDS.1732
   MetaNetX MNXR28717

91. anteisoheptadecanoyl-Phosphatidylglycerophosphate phosphohydrolase, EC 3.1.3.27
   H2O + Phosphatidylglycerophosphate (14-methyl-hexadecanoyl, anteiso-C17) → Phosphatidylglycerol (14-methyl-hexadecanoyl, anteiso-C17) + phosphate  (cytosol)
   Genes: Acinetobacter_baumannii_AC30__.RAST.CDS.71
   MetaNetX MNXR28723

92. anteisoheptadecanoyl-CDPdiacylglycerol-serine O-phosphatidyltransferase, EC 2.7.8.8
   CDP-1,2-dianteisoheptadecanoylglycerol (14-methyl-hexadecanoyl, anteiso-C17) + L-serine → CMP + H+ + Phosphatidylserine (14-methyl-hexadecanoyl, anteiso-C17)  (cytosol)
   Genes: Acinetobacter_baumannii_AC30__.RAST.CDS.3116
   MetaNetX MNXR28684

93. anteisoheptadecanoyl-phosphatidylserine decarboxylase, EC 4.1.1.65
   H+ + Phosphatidylserine (14-methyl-hexadecanoyl, anteiso-C17) → CO2 + Phosphatidylethanolamine (14-methyl-hexadecanoyl, anteiso-C17)  (cytosol)
   Genes: Acinetobacter_baumannii_AC30__.RAST.CDS.83
   MetaNetX MNXR28690

94. isotetradecanoyl-glycerol-3-phosphate O-acyltransferase, EC 2.3.1.15
   Glycerol 3-phosphate + H+ + fa1coa,Iso-C14:0 CoA Isotetradecanoyl-CoA → 1-isotetradecanoyl-sn-glycerol 3-phosphate (12-methyl-tridecanoyl, iso-C14) + CoA  (cytosol)
   Genes: Acinetobacter_baumannii_AC30__.RAST.CDS.2117
   MetaNetX MNXR28664

95. isotetradecanoyl-1-acylglycerol-3-phosphate O-acyltransferase, EC 2.3.1.51
   1-isotetradecanoyl-sn-glycerol 3-phosphate (12-methyl-tridecanoyl, iso-C14) + fa1coa,Iso-C14:0 CoA Isotetradecanoyl-CoA → CoA + H+ + 1,2-diisotetradecanoyl-sn-glycerol 3-phosphate (12-methyl-tridecanoyl, iso-C14)  (cytosol)
   Genes: Acinetobacter_baumannii_AC30__.RAST.CDS.3270 or Acinetobacter_baumannii_AC30__.RAST.CDS.3144
   MetaNetX MNXR28673

96. isotetradecanoyl-phosphatidate cytidylyltransferase, EC 2.7.7.41
   CTP + H+ + 1,2-diisotetradecanoyl-sn-glycerol 3-phosphate (12-methyl-tridecanoyl, iso-C14) → CDP-1,2-diisotetradecanoylglycerol (12-methyl-tridecanoyl, iso-C14) + Diphosphate  (cytosol)
   Genes: Acinetobacter_baumannii_AC30__.RAST.CDS.1225
   MetaNetX MNXR80503

97. isotetradecanoyl-CDPdiacylglycerolsn-glycerol-3-phosphate 3-phosphatidyltransferase, EC 2.7.8.5
   CDP-1,2-diisotetradecanoylglycerol (12-methyl-tridecanoyl, iso-C14) + Glycerol 3-phosphate → CMP + H+ + Phosphatidylglycerophosphate (12-methyltridecanoyl, iso-C14)  (cytosol)
   Genes: Acinetobacter_baumannii_AC30__.RAST.CDS.1732
   MetaNetX MNXR28718

Subsystem: Glycerophospholipid metabolism